# Cardiolipin Biosynthesis CL(10:0/20:0/i-20:0/24:0) (SMP0179022)

Organism: Homo sapiens
Category: Metabolic

## Summary
Cardiolipin (CL) is an important component of the inner mitochondrial membrane where it constitutes about 20% of the total lipid composition. It is essential for the optimal function of numerous enzymes that are involved in mitochondrial energy metabolism (Wikipedia). Cardiolipin biosynthesis occurs mainly in the mitochondria, but there also exists an alternative synthesis route for CDP-diacylglycerol that takes place in the endoplasmic reticulum. This second route may supplement this pathway. All membrane-localized enzymes are coloured dark green in the image. First, dihydroxyacetone phosphate (or glycerone phosphate) from glycolysis is used by the cytosolic enzyme glycerol-3-phosphate dehydrogenase [NAD(+)] to synthesize sn-glycerol 3-phosphate. Second, the mitochondrial outer membrane enzyme glycerol-3-phosphate acyltransferase esterifies an acyl-group to the sn-1 position of sn-glycerol 3-phosphate to form 1-acyl-sn-glycerol 3-phosphate (lysophosphatidic acid or LPA). Third, the enzyme 1-acyl-sn-glycerol-3-phosphate acyltransferase converts LPA into phosphatidic acid (PA or 1,2-diacyl-sn-glycerol 3-phosphate) by esterifying an acyl-group to the sn-2 position of the glycerol backbone. PA is then transferred to the inner mitochondrial membrane to continue cardiolipin synthesis. Fourth, magnesium-dependent phosphatidate cytidylyltransferase catalyzes the conversion of PA into CDP-diacylglycerol. Fifth, CDP-diacylglycerol--glycerol-3-phosphate 3-phosphatidyltransferase synthesizes phosphatidylglycerophosphate (PGP). Sixth, phosphatidylglycerophosphatase and protein-tyrosine phosphatase dephosphorylates PGP to form phosphatidylglycerol (PG). Last, cardiolipin synthase catalyzes the synthesis of cardiolipin by transferring a phosphatidyl group from a second CDP-diacylglycerol to PG. It requires a divalent metal cation cofactor.

## References
PMID 16678169, PMID 21173190, PMID 22409430, PMID 16460752, PMID 24549054, PMID 7772607, PMID 14702039, PMID 17974005